Cardiolipin Biosynthesis CL(a-13:0/i-12:0/a-25:0/i-22:0)[rac] (SMP0430619)

Organism: Mus musculus
Category: Metabolite Pathway / Metabolic

Summary:
Cardiolipin (CL) is an important component of the inner mitochondrial membrane where it constitutes about 20% of the total lipid composition. It is essential for the optimal function of numerous enzymes that are involved in mitochondrial energy metabolism (Wikipedia). Cardiolipin biosynthesis occurs mainly in the mitochondria, but there also exists an alternative synthesis route for CDP-diacylglycerol that takes place in the endoplasmic reticulum. This second route may supplement this pathway. All membrane-localized enzymes are coloured dark green in the image. First, dihydroxyacetone phosphate (or glycerone phosphate) from glycolysis is used by the cytosolic enzyme glycerol-3-phosphate dehydrogenase [NAD(+)] to synthesize sn-glycerol 3-phosphate. Second, the mitochondrial outer membrane enzyme glycerol-3-phosphate acyltransferase esterifies an acyl-group to the sn-1 position of sn-glycerol 3-phosphate to form 1-acyl-sn-glycerol 3-phosphate (lysophosphatidic acid or LPA). Third, the enzyme 1-acyl-sn-glycerol-3-phosphate acyltransferase converts LPA into phosphatidic acid (PA or 1,2-diacyl-sn-glycerol 3-phosphate) by esterifying an acyl-group to the sn-2 position of the glycerol backbone. PA is then transferred to the inner mitochondrial membrane to continue cardiolipin synthesis. Fourth, magnesium-dependent phosphatidate cytidylyltransferase catalyzes the conversion of PA into CDP-diacylglycerol. Fifth, CDP-diacylglycerol--glycerol-3-phosphate 3-phosphatidyltransferase synthesizes phosphatidylglycerophosphate (PGP). Sixth, phosphatidylglycerophosphatase and protein-tyrosine phosphatase dephosphorylates PGP to form phosphatidylglycerol (PG). Last, cardiolipin synthase catalyzes the synthesis of cardiolipin by transferring a phosphatidyl group from a second CDP-diacylglycerol to PG. It requires a divalent metal cation cofactor.

References:
PMID 3027100, PMID 3755721, PMID 3015943, PMID 1721057, PMID 16682971, PMID 16141072